Glyoxylate and dicarboxylate metabolism in Bacteroides vulgatus ERR2230086
Subsystem of AGORA2 Bacteroides vulgatus ERR2230086, a genome-scale metabolic model of Bacteroides vulgatus ERR2230086, version 2.01. It holds 5 reactions and 5 genes.

- glycolaldehyde + H2O + NAD+ <=> glycolate + 2 H+ + NADH in the cytosol. Glycolaldehyde dehydrogenase (EC 1.2.1.21), encoded by ERR2230086.contigs.RAST.CDS.1789.
- glyoxylate + H+ + NADH => glycolate + NAD+ in the cytosol. Glycolate dehydrogenase (NAD) (EC 1.1.1.26), encoded by (ERR2230086.contigs.RAST.CDS.1345 or ERR2230086.contigs.RAST.CDS.696) and (ERR2230086.contigs.RAST.CDS.1345 or ERR2230086.contigs.RAST.CDS.696).
- glyoxylate + H+ + NADPH => glycolate + NADP+ in the cytosol. Glycolate Dehydrogenase (NADP) (EC 1.1.1.79), encoded by (ERR2230086.contigs.RAST.CDS.1345 or ERR2230086.contigs.RAST.CDS.696) and (ERR2230086.contigs.RAST.CDS.696 or ERR2230086.contigs.RAST.CDS.1345).
- H+ + (S)-lactaldehyde + NADH <=> (S)-propane-1,2-diol + NAD+ in the cytosol. lacaldehyde reductase (S-propane-1,2-diol forming) (EC 1.1.1.77), encoded by ERR2230086.contigs.RAST.CDS.2699.
- 2-phosphonatoglycolate(3-) + H2O => glycolate + phosphate in the cytosol. Phosphoglycolate Phosphatase (EC 3.1.3.18), encoded by ERR2230086.contigs.RAST.CDS.2524.

Genes: ERR2230086.contigs.RAST.CDS.1789, ERR2230086.contigs.RAST.CDS.1345, ERR2230086.contigs.RAST.CDS.696, ERR2230086.contigs.RAST.CDS.2699, ERR2230086.contigs.RAST.CDS.2524